One subsystem of Path2Models BMID000000140604, a genome-scale metabolic model of Leptospirillum ferrooxidans (strain C2-3): 6 reactions and 6 genes.
The model assigns no subsystems; reactions are grouped by the KEGG pathway of their KEGG reaction, so a group may be only a fragment of its pathway. Arrows are two-way because the pipeline did not curate directions.

- H(+) + ADP + phosphate + UDP-N-acetylmuramoyl-L-alanyl-D-glutamate(4-) <=> UDP-N-acetylmuramoyl-L-alaninate(3-) + ATP + D-glutamate in the intracellular. UDP-N-acetylmuramoyl-L-alanine:D-glutamate ligase(ADP-forming) (EC 6.3.2.9), encoded by LFE_1789.
- L-glutamate <=> D-glutamate in the intracellular. glutamate racemase (EC 5.1.1.3), encoded by LFE_2002.
- H(+) + UDP-N-acetylmuramoyl-L-alaninate(3-) + ADP + phosphate <=> ATP + L-alanine zwitterion + UDP-N-acetyl-alpha-D-muramate in the intracellular. UDP-N-acetylmuramate:L-alanine ligase (ADP-forming) (EC 6.3.2.8), encoded by LFE_1786.
- H2O + L-glutamine zwitterion <=> NH4(+) + L-glutamate in the intracellular. L-Glutamine amidohydrolase (EC 1.4.1.13, 1.4.7.1, 3.5.1.2, 3.5.1.38, 4.3.3.6, 6.3.5.4, 6.3.5.5), encoded by LFE_0727.
- H2O + NAD(+) + L-glutamate <=> H(+) + NADH(2-) + NH4(+) + 2-oxoglutarate in the intracellular. L-glutamate:NAD+ oxidoreductase (deaminating) (EC 1.4.1.2, 1.4.1.3, 1.4.1.4), encoded by LFE_0995 or LFE_1402.
- H2O + NADP(+) + L-glutamate <=> H(+) + NH4(+) + 2-oxoglutarate + NADPH in the intracellular. L-Glutamate:NADP+ oxidoreductase (deaminating) (EC 1.4.1.13, 1.4.1.2, 1.4.1.3, 1.4.1.4), encoded by LFE_0995 or LFE_1402.

Subsystem: D-Glutamine and D-glutamate metabolism